Pentose phosphate pathway in Prochlorococcus marinus subsp. pastoris str. CCMP1986
Subsystem of Model Exported from COBRA Toolbox (segrelab/Prochlorococcus_Model), a genome-scale metabolic model of Prochlorococcus marinus subsp. pastoris str. CCMP1986. It holds 10 reactions and 9 genes.

1. KDPG aldolase
   2-Dehydro-3-deoxy-6-phospho-D-gluconate <=> Pyruvate + D-Glyceraldehyde 3-phosphate  (cytoplasm)
   Genes: COBRAProtein90 [PMM0225]

2. 2-deoxy-D-ribose-5-phosphate acetaldehyde-lyase
   Acetaldehyde + D-Glyceraldehyde 3-phosphate => 2-Deoxy-D-ribose 5-phosphate  (cytoplasm)
   Genes: COBRAProtein155 [PMM0399]

3. ribokinase
   ADP + 2-Deoxy-D-ribose 5-phosphate => ATP + Deoxyribose  (cytoplasm)
   Genes: COBRAProtein366 [PMM1044]

4. sedoheptulose-7-phosphate:D-glyceraldehyde-3-phosphate glyceronetransferase
   D-Glyceraldehyde 3-phosphate + Sedoheptulose 7-phosphate <=> D-Fructose 6-phosphate + D-Erythrose 4-phosphate  (cytoplasm)
   Genes: COBRAProtein198 [PMM0519]

5. ATP:D-ribose 5-phosphotransferase
   ATP + D-Ribose <=> ADP + D-Ribose 5-phosphate  (cytoplasm)
   Genes: COBRAProtein366 [PMM1044]

6. ATP:D-ribose-5-phosphate diphosphotransferase
   ATP + D-Ribose 5-phosphate <=> AMP + 5-Phospho-alpha-D-ribose 1-diphosphate  (cytoplasm)
   Genes: COBRAProtein378 [PMM1080]

7. D-Ribose 1,5-phosphomutase
   alpha-D-Ribose 1-phosphate <=> D-Ribose 5-phosphate  (cytoplasm)
   Genes: COBRAProtein22 [PMM0076] and COBRAProtein112 [PMM0278]

8. 6-Phospho-D-glucono-1,5-lactone lactonohydrolase
   H2O + D-Glucono-1_5-lactone 6-phosphate => 6-Phospho-D-gluconate  (cytoplasm)
   Genes: COBRAProtein285 [PMM0771]

9. 6-phospho-D-gluconate:NADP+ 2-oxidoreductase
   NADP+ + 6-Phospho-D-gluconate => NADPH + CO2 + H+ + D-Ribulose 5-phosphate  (cytoplasm)
   Genes: COBRAProtein284 [PMM0770]

10. Ribose 1-phosphokinase
   Orthophosphate + alpha-D-Ribose 1-phosphate <=> H2O + D-Ribose 1,5-bisphosphate  (cytoplasm)